# Cardiolipin Biosynthesis CL(12:0/a-13:0/a-15:0/21:0) (PW193561)

Organism: Homo sapiens
Category: Metabolic

## Description
Cardiolipin (CL) is an important component of the inner mitochondrial membrane where it constitutes about 20% of the total lipid composition. It is essential for the optimal function of numerous enzymes that are involved in mitochondrial energy metabolism (Wikipedia). Cardiolipin biosynthesis occurs mainly in the mitochondria, but there also exists an alternative synthesis route for CDP-diacylglycerol that takes place in the endoplasmic reticulum. This second route may supplement this pathway. All membrane-localized enzymes are coloured dark green in the image. First, dihydroxyacetone phosphate (or glycerone phosphate) from glycolysis is used by the cytosolic enzyme glycerol-3-phosphate dehydrogenase [NAD(+)] to synthesize sn-glycerol 3-phosphate. Second, the mitochondrial outer membrane enzyme glycerol-3-phosphate acyltransferase esterifies an acyl-group to the sn-1 position of sn-glycerol 3-phosphate to form 1-acyl-sn-glycerol 3-phosphate (lysophosphatidic acid or LPA). Third, the enzyme 1-acyl-sn-glycerol-3-phosphate acyltransferase converts LPA into phosphatidic acid (PA or 1,2-diacyl-sn-glycerol 3-phosphate) by esterifying an acyl-group to the sn-2 position of the glycerol backbone. PA is then transferred to the inner mitochondrial membrane to continue cardiolipin synthesis. Fourth, magnesium-dependent phosphatidate cytidylyltransferase catalyzes the conversion of PA into CDP-diacylglycerol. Fifth, CDP-diacylglycerol--glycerol-3-phosphate 3-phosphatidyltransferase synthesizes phosphatidylglycerophosphate (PGP). Sixth, phosphatidylglycerophosphatase and protein-tyrosine phosphatase dephosphorylates PGP to form phosphatidylglycerol (PG). Last, cardiolipin synthase catalyzes the synthesis of cardiolipin by transferring a phosphatidyl group from a second CDP-diacylglycerol to PG. It requires a divalent metal cation cofactor.

## Proteins
Glycerol-3-phosphate dehydrogenase [NAD(+)], cytoplasmic (GPD1, P21695); 1-Acyl-sn-glycerol-3-phosphate acyltransferase epsilon (AGPAT5, Q9NUQ2); Phosphatidate cytidylyltransferase 2 (CDS2, O95674); CDP-diacylglycerol--glycerol-3-phosphate 3-phosphatidyltransferase, mitochondrial (PGS1, Q32NB8); Phosphatidylglycerophosphatase and protein-tyrosine phosphatase 1 (PTPMT1, Q8WUK0); Cardiolipin synthase (CRLS1, Q9UJA2); Glycerol-3-phosphate acyltransferase

## Genes in the diagram
GPAM

## Metabolites
Anteisotridecanoyl-CoA; Coenzyme A; Cytidine monophosphate; Cytidine triphosphate; Dihydroxyacetone phosphate; Glycerol 3-phosphate; Hydrogen Ion; Lauroyl-CoA; LysoPA(12:0/0:0); NAD; NADH; PG(16:0/16:0); Phosphate; Pyrophosphate; Water

## Reactions among these elements
1. Dihydroxyacetone phosphate + NADH => Glycerol 3-phosphate + NAD; enzyme: Glycerol-3-phosphate dehydrogenase [NAD(+)], cytoplasmic (GPD1)
2. Lauroyl-CoA + Glycerol 3-phosphate => Coenzyme A + LysoPA(12:0/0:0); enzyme: Glycerol-3-phosphate acyltransferase (GPAM), glycerol-3-phosphate acyltransferase

## References
PMID 16678169, PMID 21173190, PMID 22409430, PMID 18238778